One subsystem of 2775506928_genes (wtscott31/megasphaera-mjr8396c-gem), a genome-scale metabolic model of an organism or community that the file does not name: 17 reactions and 10 genes.

1. (2R,3S)-3-methylmalate:NAD+ oxidoreductase, EC 1.1.1.85
   NAD + D-erythro-3-Methylmalate → CO2 + NADH + 2-Oxobutyrate  (cytosol)
   Genes: 2776381975 or 2776383425

2. (S)-2-Aceto-2-hydroxybutanoate pyruvate-lyase (carboxylating), EC 2.2.1.6
   2-Hydroxyethyl-ThPP + 2-Oxobutyrate ⇌ TPP + 2-Aceto-2-hydroxybutanoate  (cytosol)
   Genes: 2776381226 or 2776383252

3. pyruvate:thiamin diphosphate acetaldehydetransferase (decarboxylating), EC 2.2.1.6
   H+ + Pyruvate + TPP → CO2 + 2-Hydroxyethyl-ThPP  (cytosol)
   Genes: 2776381226 or 2776383252

4. 2-Acetolactate pyruvate-lyase (carboxylating), EC 2.2.1.6
   ALCTT + TPP ⇌ Pyruvate + 2-Hydroxyethyl-ThPP  (cytosol)
   Genes: 2776381226 or 2776383252

5. pyruvate:pyruvate acetaldehydetransferase (decarboxylating), EC 2.2.1.6
   H+ + 2 Pyruvate → CO2 + ALCTT  (cytosol)
   Genes: 2776381226 or 2776383252

6. pyruvate:2-oxobutanoate acetaldehydetransferase (decarboxylating), EC 2.2.1.6
   H+ + Pyruvate + 2-Oxobutyrate → CO2 + 2-Aceto-2-hydroxybutanoate  (cytosol)
   Genes: 2776381226 or 2776383252

7. ketol-acid reductoisomerase (2-Acetolactate), EC 1.1.1.86
   H+ + NADPH + 2-Aceto-2-hydroxybutanoate ⇌ NADP + 2,3-Dihydroxy-3-methylvalerate  (cytosol)
   Genes: 2776381227

8. (R)-2,3-Dihydroxy-3-methylpentanoate hydro-lyase, EC 4.2.1.9
   2,3-Dihydroxy-3-methylvalerate → H2O + 3MOP  (cytosol)
   Genes: 2776381224 or 2776381462 or 2776381464

9. L-Isoleucine:2-oxoglutarate aminotransferase, EC 2.6.1.6, 2.6.1.42
   2-Oxoglutarate + L-Isoleucine ⇌ L-Glutamate + 3MOP  (cytosol)

10. L-Leucine:2-oxoglutarate aminotransferase, EC 2.6.1.6, 2.6.1.42
   2-Oxoglutarate + L-Leucine ⇌ L-Glutamate + 4MOP  (cytosol)

11. L-Valine:2-oxoglutarate aminotransferase, EC 2.6.1.6, 2.6.1.42
   2-Oxoglutarate + L-Valine ⇌ L-Glutamate + 3-Methyl-2-oxobutanoate  (cytosol)

12. dihydroxy-acid dehydratase (2,3-dihydroxy-3-methylpentanoate), EC 4.2.1.9
   2,3-Dihydroxy-3-methylvalerate → H2O + (R)-2-Oxo-3-methylpentanoate  (cytosol)
   Genes: 2776381224 or 2776381462 or 2776381464

13. pyruvate:pyruvate acetaldehydetransferase (decarboxylating), EC 2.2.1.6
   H+ + 2 Pyruvate → CO2 + (2S)-2-hydroxy-2-methyl-3-oxobutanoate  (cytosol)
   Genes: 2776381226 or 2776383252

14. (S)-2-Acetolactate pyruvate-lyase (carboxylating), EC 2.2.1.6
   TPP + (2S)-2-hydroxy-2-methyl-3-oxobutanoate ⇌ Pyruvate + 2-Hydroxyethyl-ThPP  (cytosol)
   Genes: 2776381226 or 2776383252

15. 2,3-Dihydroxy-3-methylbutanoate hydro-lyase, EC 4.2.1.9
   2,3-Dihydroxy-isovalerate → H2O + 3-Methyl-2-oxobutanoate  (cytosol)
   Genes: 2776381224 or 2776381462 or 2776381464

16. (R)-2-Methylmalate hydro-lyase, EC 4.2.1.35
   D-Citramalate ⇌ H2O + Citraconate  (cytosol)
   Genes: 2776383423 and 2776383424

17. (R)-2,3-Dihydroxy-3-methylbutanoate hydro-lyase, EC 4.2.1.9
   (2R)-2,3-dihydroxy-3-methylbutanoate → H2O + 3-Methyl-2-oxobutanoate  (cytosol)
   Genes: 2776381224 or 2776381462 or 2776381464

Subsystem: L-isoleucine biosynthesis II